Cardiolipin Biosynthesis CL(20:2(11Z,14Z)/16:0/18:1(9Z)/22:5(7Z,10Z,13Z,16Z,19Z)) (SMP0661211)

Organism: Rattus norvegicus
Category: Metabolite Pathway / Metabolic
Propagated by homology from SMP0220678

Description:
Cardiolipin (CL) is an important component of the inner mitochondrial membrane where it constitutes about 20% of the total lipid composition. It is essential for the optimal function of numerous enzymes that are involved in mitochondrial energy metabolism (Wikipedia). Cardiolipin biosynthesis occurs mainly in the mitochondria, but there also exists an alternative synthesis route for CDP-diacylglycerol that takes place in the endoplasmic reticulum. This second route may supplement this pathway. All membrane-localized enzymes are coloured dark green in the image. First, dihydroxyacetone phosphate (or glycerone phosphate) from glycolysis is used by the cytosolic enzyme glycerol-3-phosphate dehydrogenase [NAD(+)] to synthesize sn-glycerol 3-phosphate. Second, the mitochondrial outer membrane enzyme glycerol-3-phosphate acyltransferase esterifies an acyl-group to the sn-1 position of sn-glycerol 3-phosphate to form 1-acyl-sn-glycerol 3-phosphate (lysophosphatidic acid or LPA). Third, the enzyme 1-acyl-sn-glycerol-3-phosphate acyltransferase converts LPA into phosphatidic acid (PA or 1,2-diacyl-sn-glycerol 3-phosphate) by esterifying an acyl-group to the sn-2 position of the glycerol backbone. PA is then transferred to the inner mitochondrial membrane to continue cardiolipin synthesis. Fourth, magnesium-dependent phosphatidate cytidylyltransferase catalyzes the conversion of PA into CDP-diacylglycerol. Fifth, CDP-diacylglycerol--glycerol-3-phosphate 3-phosphatidyltransferase synthesizes phosphatidylglycerophosphate (PGP). Sixth, phosphatidylglycerophosphatase and protein-tyrosine phosphatase dephosphorylates PGP to form phosphatidylglycerol (PG). Last, cardiolipin synthase catalyzes the synthesis of cardiolipin by transferring a phosphatidyl group from a second CDP-diacylglycerol to PG. It requires a divalent metal cation cofactor.

References:
PMID 15057822, PMID 22673903, PMID 15489334, PMID 15632090